iMM1415 (ImNotaGit/MTA): Arginine and Proline Metabolism
Organism: Mus musculus
33 reactions and 33 genes.

- S-Adenosyl-L-methionine + H+ -> S-Adenosylmethioninamine + CO2 in the cytosol. Adenosylmethionine decarboxylase (EC 4.1.1.50), encoded by Amd1.
- L-Arginine + H+ -> Agmatine + CO2 in the mitochondrion. Arginine decarboxylase, mitochondrial (EC 4.1.1.19), encoded by Azin2.
- Agmatine + H2O -> Putrescine + Urea CH4N2O in the mitochondrion. Agmatinase (m) (EC 3.5.3.11), encoded by Agmat.
- O2 + D-Proline -> 1-Pyrroline-2-carboxylate + H+ + Hydrogen peroxide in the peroxisome. D-proline oxidase, perixosomal (EC 1.4.3.3), encoded by Dao.
- L-Glutamate 5-semialdehyde <-> 1-Pyrroline-5-carboxylate + H+ + H2O in the mitochondrion. L glutamate 5 semialdehyde dehydratase  reversible  mitochondrial, no gene assigned.
- 1-Pyrroline-5-carboxylate + 2 H+ + NADPH -> NADP+ + L-Proline in the mitochondrion. Pyrroline-5-carboxylate reductase, mitochondria (EC 1.5.1.2), encoded by Pycr1 or Pycr1.
- NAD+ + L-Proline -> 1-Pyrroline-5-carboxylate + 2 H+ + NADH in the mitochondrion. Proline oxidase  NAD   mitochondrial (EC 1.5.1.2, 1.5.99.8), encoded by Prodh.
- 1-Pyrroline-5-carboxylate + 2 H+ + NADH -> NAD+ + L-Proline in the mitochondrion. Pyrroline-5-carboxylate reductase (m) (EC 1.5.1.2, 1.5.99.8), encoded by Pycr1 or Pycr1.
- FAD + L-Proline -> 1-Pyrroline-5-carboxylate + FADH2 + H+ in the mitochondrion. Proline dehydrogenase (m) (EC 1.5.-.-, 1.5.99.8), encoded by Prodh.
- Trans 4 Hydroxy L proline C5H9NO3 + NAD+ -> L 1 Pyrroline 3 hydroxy 5 carboxylate C5H6NO3 + 2 H+ + NADH in the mitochondrion. L hydroxyproline dehydrogenase  NAD   mitochondrial (EC 1.5.1.12, 1.5.1.2), encoded by Aldh4a1 or Aldh4a1.
- L 1 Pyrroline 3 hydroxy 5 carboxylate C5H6NO3 + 2 H2O + NAD+ -> L erythro 4 Hydroxyglutamate C5H8NO5 + H+ + NADH in the mitochondrion. L 1 pyrroline 3 hydroxy 5 carboxylate dehydrogenase (EC 1.2.1.88, 1.5.1, 1.5.1.12), encoded by Aldh4a1 or Aldh4a1.
- L 4 Hydroxyglutamate semialdehyde C5H9NO4 + H2O + NAD+ <-> L erythro 4 Hydroxyglutamate C5H8NO5 + 2 H+ + NADH in the mitochondrion. L 4 hydroxyglutamate semialdehyde dehydrogenase  mitochondrial (EC 1.2.1, 1.2.1.88), encoded by Aldh4a1 or Aldh4a1.
- L erythro 4 Hydroxyglutamate C5H8NO5 + Oxaloacetate -> 4 Hydroxy 2 oxoglutarate C5H4O6 + L-Aspartate in the mitochondrion. L-erythro-4-Hydroxyglutamate:2-oxoglutarate aminotransferase 2, mitochondrial, encoded by Got2.
- 4 Hydroxy 2 oxoglutarate C5H4O6 <-> Glyoxylate + Pyruvate in the mitochondrion. 2-dehydro-3-deoxy-phosphogluconate aldolase, mitochondrial (EC 4.1.3.16, 4.1.3.42), no gene assigned.
- 2-Oxoglutarate + L erythro 4 Hydroxyglutamate C5H8NO5 -> 4 Hydroxy 2 oxoglutarate C5H4O6 + L-Glutamate in the mitochondrion. L erythro 4 Hydroxyglutamate2 oxoglutarate aminotransferase  mitochondrial (EC 2.6.1.23), encoded by Got2.
- L 1 Pyrroline 3 hydroxy 5 carboxylate C5H6NO3 + H+ + H2O <-> L 4 Hydroxyglutamate semialdehyde C5H9NO4 in the mitochondrion. L 1 Pyrroline 3 hydroxy 5 carboxylate spontaneous conversion to L 4 Hydroxyglutamate semialdehyde  mitochondrial, no gene assigned.
- 5-Methylthioadenosine + Phosphate -> 5-Methylthio-5-deoxy-D-ribose 1-phosphate + Adenine in the cytosol. 5  methylthioadenosine phosphorylase (EC 2.4.2.28), encoded by Mtap.
- 5-Methylthio-5-deoxy-D-ribose 1-phosphate <-> 5-Methylthio-5-deoxy-D-ribulose 1-phosphate in the cytosol. 5-methylthioribose-1-phosphate isomerase (EC 5.3.1.23), no gene assigned.
- 5-Methylthio-5-deoxy-D-ribulose 1-phosphate -> 2,3-diketo-5-methylthio-1-phosphopentane + H2O in the cytosol. 5-Methylthio-5-deoxy-D-ribulose 1-phosphate dehydratase (EC 4.2.1.109), no gene assigned.
- 2,3-diketo-5-methylthio-1-phosphopentane + H2O + O2 -> 2-keto-4-methylthiobutyrate + Formate + 2 H+ + Phosphate in the cytosol. 2,3-diketo-5-methylthio-1-phosphopentane degradation reaction, no gene assigned.
- 2-keto-4-methylthiobutyrate + L-Glutamine + H+ -> L-Glutamate + L-Methionine in the cytosol. 2-keto-4-methylthiobutyrate transamination, no gene assigned.
- 2-keto-4-methylthiobutyrate + L-Glutamate -> 2-Oxoglutarate + L-Methionine in the cytosol. 2-keto-4-methylthiobutyrate transamination (EC 2.6.1.5, 2.6.1.57), no gene assigned.
- 2-Oxoglutarate + L erythro 4 Hydroxyglutamate C5H8NO5 -> 4 Hydroxy 2 oxoglutarate C5H4O6 + L-Glutamate in the cytosol. L erythro 4 Hydroxyglutamate2 oxoglutarate aminotransferase (EC 2.6.1.23), encoded by Got1.
- H2O + N4 Acetylaminobutanal C6H11NO2 + NAD+ -> 4 Acetamidobutanoate C6H10NO3 + 2 H+ + NADH in the mitochondrion. N4-Acetylaminobutanal:NAD+ oxidoreductase (m) (EC 1.2.1.3), encoded by Aldh2 or Aldh4a1 or Aldh1b1.
- L-Arginine + H+ + NADPH + O2 -> H2O + NADP+ + N-(omega)-Hydroxyarginine in the cytosol. L-Arginine,NADPH:oxygen oxidoreductase (N-(omega)-hydroxyarginine-forming) (EC 1.14.13.39), encoded by Nos3 or 4844 or Nos1 or Nos2 or Nos2 or 4845.
- NADPH + 2 N-(omega)-Hydroxyarginine + 2 O2 -> 2 L-Citrulline + H+ + 2 H2O + NADP+ + 2 Nitric oxide in the cytosol. Nitric Oxide Synthase (NO forming) (EC 1.14.13.39), encoded by Nos3 or 4844 or Nos1 or Nos2 or Nos2 or 4845.
- NAD+ + L-Proline -> 1-Pyrroline-5-carboxylate + 2 H+ + NADH in the cytosol. Proline oxidase  L proline  NAD (EC 1.5.1.2, 1.5.99.8), encoded by Prodh2.
- 2-Oxoglutarate + O2 + L-Proline -> Trans 4 Hydroxy L proline C5H9NO3 + CO2 + Succinate in the endoplasmic reticulum. L-Proline,2-oxoglutarate:oxygen oxidoreductase (4-hydroxylating) (ER) (EC 1.14.11, 1.14.11.2), encoded by (P4ha1 and P4hb) or (P4ha2 and P4hb).
- FAD + L-Proline -> 1-Pyrroline-5-carboxylate + FADH2 + H+ in the cytosol. Proline dehydrogenase (EC 1.5.-.-, 1.5.99.8), encoded by Prodh2.
- Acetyl-CoA + Putrescine -> N Acetylputrescine C6H15N2O + CoA + H+ in the cytosol. Putrescine acetyltransferase (EC 2.3.1.57), encoded by Sat1 or Sat2.
- N Acetylputrescine C6H15N2O + H2O + O2 -> Hydrogen peroxide + N4 Acetylaminobutanal C6H11NO2 + Ammonium in the cytosol. N acetylputrescine oxygen oxireductase  deaminating (EC 1.4.3.4), encoded by Maoa or Maob.
- H2O + N4 Acetylaminobutanal C6H11NO2 + NAD+ -> 4 Acetamidobutanoate C6H10NO3 + 2 H+ + NADH in the cytosol. N4 AcetylaminobutanalNAD oxidoreductase (EC 1.2.1.3), encoded by Aldh1a2 or Aldh7a1 or Aldh1a1 or Aldh3a2 or Aldh1a2 or Aldh9a1 or Aldh1a2.
- H2O + O2 + Putrescine -> 4-Aminobutanal + Hydrogen peroxide + Ammonium in the cytosol. Putrescine:oxygen oxidoreductase (deaminating) (EC 1.4.3.10, 1.4.3.22, 1.4.3.6), encoded by Aoc1 or Aoc2 or Aoc3 or Aoc2.